A KEGG organism pathway
Organism: Rhodococcus sp. H-CA8f (Prokaryotes > Bacteria > Actinomycetota > Rhodococcus)
The steps and any description are KEGG's general ones. This genome's genes are matched to them by orthology.
Only part of this genome's gene assignments is listed here.

## Reaction sequence 1
Step 1: D-Glucose 1-phosphate => dTDP-glucose. dTTP + D-Glucose 1-phosphate <=> Diphosphate + dTDP-glucose (R02328, EC 2.7.7.24). Catalysed by glucose-1-phosphate thymidylyltransferase: rfbA (CPI83_27650).
Step 2: dTDP-glucose => dTDP-4-oxo-6-deoxy-D-glucose. dTDP-glucose <=> dTDP-4-oxo-6-deoxy-D-glucose + H2O (R06513, EC 4.2.1.46). Catalysed by dTDP-glucose 4,6-dehydratase: rfbB (CPI83_27645).
Step 3: dTDP-4-oxo-6-deoxy-D-glucose <=> dTDP-4-dehydro-beta-L-rhamnose (R06514, EC 5.1.3.13). Catalysed by dTDP-4-dehydrorhamnose 3,5-epimerase: CPI83_27655.
Step 4: dTDP-4-dehydro-beta-L-rhamnose => dTDP-L-rhamnose. dTDP-L-rhamnose + NADP+ <=> dTDP-4-dehydro-beta-L-rhamnose + NADPH + H+ (R02777, EC 1.1.1.133). Catalysed by dTDP-4-dehydrorhamnose reductase: rfbD (CPI83_18570).

## Further reactions
  D-Glucose 1-phosphate <=> D-Glucose 6-phosphate (R08639, EC 5.4.2.2). Catalysed by phosphoglucomutase: CPI83_17940.
  D-Glucose 6-phosphate <=> 1D-myo-Inositol 3-phosphate (R07324, EC 5.5.1.4). Catalysed by myo-inositol-1-phosphate synthase: CPI83_00940.
  1D-myo-Inositol 3-phosphate => myo-Inositol. 1D-myo-Inositol 3-phosphate + H2O <=> myo-Inositol + Orthophosphate (R01187, EC 3.1.3.25). Catalysed by myo-inositol-1(or 4)-monophosphatase: CPI83_13040, CPI83_15820.
  myo-Inositol => 2,4,6/3,5-Pentahydroxycyclohexanone. myo-Inositol + NAD+ <=> 2,4,6/3,5-Pentahydroxycyclohexanone + NADH + H+ (R01183, EC 1.1.1.18). Catalysed by myo-inositol 2-dehydrogenase / D-chiro-inositol 1-dehydrogenase: CPI83_19025, CPI83_19060, CPI83_19075, CPI83_19140, CPI83_24515.
  D-Glucose => D-Glucose 6-phosphate. ATP + D-Glucose <=> ADP + D-Glucose 6-phosphate (R00299, EC 2.7.1.2). Catalysed by glucokinase: CPI83_12365, CPI83_23745, CPI83_24505.

The pathway described above: Streptomycin biosynthesis - Rhodococcus sp. H-CA8f
KEGG pathway rhoh00521
Class: Metabolism > Biosynthesis of other secondary metabolites

Streptomycin is an aminocyclitol-aminoglycoside antibiotic produced by Streptomyces griseus. Streptomycin consists of aminocyclitol (streptidine), 6-deoxyhexose (streptose), and N-methyl-L-glucosamine moieties, which are formed by independent biosynthetic pathways. All of the moieties are derived from D-glucose. The streptidine moiety is synthesized via myo-inositol, which is then oxidized at C-1 and transaminated to give scyllo-inosamine. After phosphorylation, the compound is transamidinated by arginine. The same procedure is repeated at the C-3 position. The streptose moiety is made from D-glucose via a dTDP-glucose pathway. The exact biosynthetic route for the N-methyl-L-glucosamine moiety is unknown, though the biosynthetic gene cluster have been proposed.

## Modules complete in this genome
  dTDP-L-Rha biosynthesis, Glc-1P => dTDP-L-Rha (M00793)
